One subsystem of iYL1228 strain model KP12783, a genome-scale metabolic model of Klebsiella pneumoniae strain KP12783: 19 reactions and 3 genes.

reaction | equation | compartment | EC | gene rule | PMID
Acetaldehyde reversible transport (periplasm) | Acetaldehyde [periplasm] <-> Acetaldehyde [cytosol] | several | - | KPN_SPONT | -
Arabinose modified core oligosaccharide lipid A transport via vector (periplasm to extracellular) | 4-Amino-4-deoxy-L-arabinose modified core oligosaccharide lipid A [periplasm] -> 4-Amino-4-deoxy-L-arabinose modified core oligosaccharide lipid A [extracellular space] | several | - | - | -
Acetate reversible transport via proton symport (periplasm) | Acetate [periplasm] + H+ [periplasm] <-> Acetate [cytosol] + H+ [cytosol] | several | - | - | -
Citrate transport via acetate antiport | Acetate [cytosol] + Citrate [extracellular space] -> Acetate [extracellular space] + Citrate [cytosol] | several | - | KPN_00055 | -
R R  butanediol transport | R R 2 3 Butanediol C4H10O2 [cytosol] <-> R R 2 3 Butanediol C4H10O2 [extracellular space] | several | - | - | -
Cellobiose transport via ATP transporter | ATP C10H12N5O13P3 [cytosol] + Cellobiose [extracellular space] + H2O [cytosol] -> ADP C10H12N5O10P2 [cytosol] + Cellobiose [cytosol] + H+ [cytosol] + Phosphate [cytosol] | several | - | - | -
CO2 transporter via diffusion (periplasm) | CO2 [periplasm] <-> CO2 [cytosol] | several | - | KPN_SPONT | -
Cyanide sulfurtransferase (periplasmic) | Hydrogen cyanide + Thiosulfate -> H+ + Sulfite + Thiocyanate | periplasm | 2.8.1.1 | ynjE | -
L-cysteine uptake via ABC system (periplasm) | ATP C10H12N5O13P3 [cytosol] + L-Cysteine [periplasm] + H2O [cytosol] -> ADP C10H12N5O10P2 [cytosol] + L-Cysteine [cytosol] + H+ [cytosol] + Phosphate [cytosol] | several | 3.6.3.21 | - | -
Diacetyl transport out via proton antiport | Diacetyl C4H6O2 [cytosol] + H+ [extracellular space] -> Diacetyl C4H6O2 [extracellular space] + H+ [cytosol] | several | - | - | -
Ethanol reversible transport via proton symport (periplasm) | Ethanol [periplasm] + H+ [periplasm] <-> Ethanol [cytosol] + H+ [cytosol] | several | - | - | -
Iron (III) transport via ABC system (periplasm to cytoplasm) | ATP C10H12N5O13P3 [cytosol] + Iron (Fe3+) [periplasm] + H2O [cytosol] -> ADP C10H12N5O10P2 [cytosol] + Iron (Fe3+) [cytosol] + H+ [cytosol] + Phosphate [cytosol] | several | 3.6.3.30 | - | -
Hydrogen transport diffusion (periplasm) | Hydrogen [periplasm] <-> Hydrogen [cytosol] | several | - | KPN_SPONT | -
Inositol transport in via proton symport | H+ [extracellular space] + Myo-Inositol [extracellular space] <-> H+ [cytosol] + Myo-Inositol [cytosol] | several | - | - | -
NMN transport via NMN glycohydrolase (periplasm) | H2O [cytosol] + NMN C11H14N2O8P [periplasm] -> H+ [cytosol] + Nicotinamide [cytosol] + Alpha-D-Ribose 5-phosphate [cytosol] | several | 3.2.2.14 | - | -
O2 transport via diffusion (periplasm) | O2 [periplasm] <-> O2 [cytosol] | several | - | KPN_SPONT | -
Phenylacetaldehyde reversible transport via proton symport (periplasm) | H+ [periplasm] + Phenylacetaldehyde [periplasm] <-> H+ [cytosol] + Phenylacetaldehyde [cytosol] | several | - | - | -
Pyruvate reversible transport via proton symport (periplasm) | H+ [periplasm] + Pyruvate [periplasm] <-> H+ [cytosol] + Pyruvate [cytosol] | several | - | - | -
Succinate transport out via proton antiport (periplasm) | H+ [periplasm] + Succinate [cytosol] -> H+ [cytosol] + Succinate [periplasm] | several | - | - | -

Subsystem: Transport